One subsystem of Model Exported from COBRA Toolbox (emilpaulitz/PCM), a genome-scale metabolic model of an organism or community that the file does not name: 29 reactions and 10 genes.

- 2-(3'-Methylthio)propylmalic acid => 3-(3'-Methylthio)propylmalic acid in the chloroplast. 2-(3'-methylthio)propylmalate hydroxymutase, encoded by ATBur_0_2G41840. Imported from aragem model, gpr from Uniprot
- 2-(3'-Methylthio)propylmalic acid => 3-(3'-Methylthio)propylmalic acid in the chloroplast. 2-(3'-methylthio)propylmalate hydroxymutase, encoded by ATBur_0_3G53930. Imported from aragem model, gpr from Uniprot
- 2-(3'-Methylthio)propylmalic acid => 3-(3'-Methylthio)propylmalic acid in the chloroplast. 2-(3'-methylthio)propylmalate hydroxymutase, encoded by ATBur_0_4G20520. Imported from aragem model, gpr from Uniprot
- 2-(4'-Methylthio)butylmalic acid => 3-(4'-Methylthio)butylmalic acid in the chloroplast. 2-(3'-methylthio)butylmalate hydroxymutase, encoded by ATBur_0_2G41840. Imported from aragem model, gpr from Uniprot
- 2-(4'-Methylthio)butylmalic acid => 3-(4'-Methylthio)butylmalic acid in the chloroplast. 2-(3'-methylthio)butylmalate hydroxymutase, encoded by ATBur_0_3G53930. Imported from aragem model, gpr from Uniprot
- 2-(4'-Methylthio)butylmalic acid => 3-(4'-Methylthio)butylmalic acid in the chloroplast. 2-(3'-methylthio)butylmalate hydroxymutase, encoded by ATBur_0_4G20520. Imported from aragem model, gpr from Uniprot
- 2-(5'-Methylthio)pentylmalic acid => 3-(5'-Methylthio)pentylmalic acid in the chloroplast. 2-(3'-methylthio)pentylmalate hydroxymutase, encoded by ATBur_0_2G41840. Imported from aragem model, gpr from Uniprot
- 2-(5'-Methylthio)pentylmalic acid => 3-(5'-Methylthio)pentylmalic acid in the chloroplast. 2-(3'-methylthio)pentylmalate hydroxymutase, encoded by ATBur_0_3G53930. Imported from aragem model, gpr from Uniprot
- 2-(5'-Methylthio)pentylmalic acid => 3-(5'-Methylthio)pentylmalic acid in the chloroplast. 2-(3'-methylthio)pentylmalate hydroxymutase, encoded by ATBur_0_4G20520. Imported from aragem model, gpr from Uniprot
- 2-(6'-Methylthio)hexylmalic acid => 3-(6'-Methylthio)hexylmalic acid in the chloroplast. 2-(3'-methylthio)hexylmalate hydroxymutase, encoded by ATBur_0_2G41840. Imported from aragem model, gpr from Uniprot
- 2-(6'-Methylthio)hexylmalic acid => 3-(6'-Methylthio)hexylmalic acid in the chloroplast. 2-(3'-methylthio)hexylmalate hydroxymutase, encoded by ATBur_0_3G53930. Imported from aragem model, gpr from Uniprot
- 2-(6'-Methylthio)hexylmalic acid => 3-(6'-Methylthio)hexylmalic acid in the chloroplast. 2-(3'-methylthio)hexylmalate hydroxymutase, encoded by ATBur_0_4G20520. Imported from aragem model, gpr from Uniprot
- 2-(7'-Methylthio)heptylmalic acid => 3-(7'-Methylthio)heptylmalic acid in the chloroplast. 2-(3'-methylthio)heptylmalate hydroxymutase, encoded by ATBur_0_2G41840. Imported from aragem model, gpr from Uniprot
- 2-(7'-Methylthio)heptylmalic acid => 3-(7'-Methylthio)heptylmalic acid in the chloroplast. 2-(3'-methylthio)heptylmalate hydroxymutase, encoded by ATBur_0_3G53930. Imported from aragem model, gpr from Uniprot
- 2-(7'-Methylthio)heptylmalic acid => 3-(7'-Methylthio)heptylmalic acid in the chloroplast. 2-(3'-methylthio)heptylmalate hydroxymutase, encoded by ATBur_0_4G20520. Imported from aragem model, gpr from Uniprot
- alpha-Ketoglutarate, 2-Oxoglutarate + L-Leucine => Glutamate + 4-Methyl-2-oxopentanoate in the chloroplast. L-Leucine:2-oxoglutarate aminotransferase (EC 2.6.1.42), encoded by ATBur_0_3G45090.
- Glutamate + 4-Methyl-2-oxopentanoate => alpha-Ketoglutarate, 2-Oxoglutarate + L-Leucine in the chloroplast. L-Leucine:2-oxoglutarate aminotransferase (reversible) (EC 2.6.1.42), encoded by ATBur_0_3G45090.
- alpha-Ketoglutarate, 2-Oxoglutarate + L-Valine => Glutamate + 3-Methyl-2-oxobutanoate in the chloroplast. L-Valine:2-oxoglutarate aminotransferase (EC 2.6.1.42), encoded by ATBur_0_3G45090.
- Glutamate + 3-Methyl-2-oxobutanoate => alpha-Ketoglutarate, 2-Oxoglutarate + L-Valine in the chloroplast. L-Valine:2-oxoglutarate aminotransferase (reversible) (EC 2.6.1.42), encoded by ATBur_0_3G45090.
- alpha-Ketoglutarate, 2-Oxoglutarate + H+, proton + L-Isoleucine => Glutamate + (S)-3-Methyl-2-oxopentanoic acid in the chloroplast. L-Isoleucine:2-oxoglutarate aminotransferase (EC 2.6.1.42), encoded by ATBur_0_3G45090.
- Glutamate + (S)-3-Methyl-2-oxopentanoic acid => alpha-Ketoglutarate, 2-Oxoglutarate + H+, proton + L-Isoleucine in the chloroplast. L-Isoleucine:2-oxoglutarate aminotransferase (reversible) (EC 2.6.1.42), encoded by ATBur_0_3G45090.
- L-Methionine + 2-Oxo acid => L-Amino acid + 4-Methylthio-2-oxobutanoic acid in the chloroplast. L-methionine:2-oxo-acid aminotransferase, encoded by ATBur_0_3G45090. Evidence and GPR from Uniprot or BRENDA
- L-Amino acid + 2-Oxo-8-methylthiooctanoic acid => 2-Oxo acid + Tetrahomomethionine in the chloroplast. tetrahomomethionine:2-oxo-acid aminotransferase, encoded by ATBur_0_2G17510. Imported from aragem model, gpr from Uniprot
- L-Amino acid + 2-Oxo-8-methylthiooctanoic acid => 2-Oxo acid + Tetrahomomethionine in the chloroplast. tetrahomomethionine:2-oxo-acid aminotransferase, encoded by ATBur_0_2G21850. Imported from aragem model, gpr from Uniprot
- L-Amino acid + 2-Oxo-8-methylthiooctanoic acid => 2-Oxo acid + Tetrahomomethionine in the chloroplast. tetrahomomethionine:2-oxo-acid aminotransferase, encoded by ATBur_0_2G27980. Imported from aragem model, gpr from Uniprot
- L-Amino acid + 2-Oxo-8-methylthiooctanoic acid => 2-Oxo acid + Tetrahomomethionine in the chloroplast. tetrahomomethionine:2-oxo-acid aminotransferase, encoded by ATBur_0_3G45090. Imported from aragem model, gpr from Uniprot
- L-Amino acid + 2-Oxo-8-methylthiooctanoic acid => 2-Oxo acid + Tetrahomomethionine in the chloroplast. tetrahomomethionine:2-oxo-acid aminotransferase, encoded by ATBur_0_4G39080. Imported from aragem model, gpr from Uniprot
- L-Amino acid + 2-Oxo-8-methylthiooctanoic acid => 2-Oxo acid + Tetrahomomethionine in the chloroplast. tetrahomomethionine:2-oxo-acid aminotransferase, encoded by ATBur_0_4G42820. Imported from aragem model, gpr from Uniprot
- L-Amino acid + 2-Oxo-8-methylthiooctanoic acid => 2-Oxo acid + Tetrahomomethionine in the chloroplast. tetrahomomethionine:2-oxo-acid aminotransferase, encoded by ATBur_0_5G56590. Imported from aragem model, gpr from Uniprot

Genes: ATBur_0_3G45090, ATBur_0_2G41840, ATBur_0_3G53930, ATBur_0_4G20520, ATBur_0_2G17510, ATBur_0_2G21850, ATBur_0_2G27980, ATBur_0_4G39080, ATBur_0_4G42820, ATBur_0_5G56590

Subsystem: Glucosinolate biosynthesis